One subsystem of M_barkeri_model_iMG746 (PhysiCelldFBA/dfba_sbml_models), a genome-scale metabolic model of an organism or community that the file does not name: 6 reactions and 5 genes.

reaction | equation | compartment | EC | gene rule | PMID
L-Cysteate syntahse | H + O-Phospho-L-serine + Sulfite -> Phosphate + L-Cysteate | cytoplasm | - | Mbar_A3541 | -
L-Cysteate:2-oxoglutarate aminotransferase | 2-Oxoglutarate + L-Cysteate <-> 3-Sulfopyruvate + L-Glutamate | cytoplasm | 2.6.1.1 | Mbar_A1546 or Mbar_A2083 or Mbar_A3113 | -
sulfopyruvate decarboxylase | 3-Sulfopyruvate + H -> 2-sulfoacetaldehyde + CO2 | cytoplasm | 4.1.1.79 | Mbar_A3542 | -
sulfomethyl thiazolidine synthase | 2-sulfoacetaldehyde + L-Cysteine <-> 2-sulfomethyl-thiazolidine-4-carboxylic-acid + H2O | cytoplasm | - | - | -
sulfoethylcysteine synthase | 2-sulfomethyl-thiazolidine-4-carboxylic-acid + H + Nicotinamide-adenine-dinucleotide--reduced -> Nicotinamide-adenine-dinucleotide + sulfoethylcysteine | cytoplasm | - | - | -
coenzyme M synthase | H2O + sulfoethylcysteine -> coenzyme-m + Ammonium + Pyruvate | cytoplasm | - | - | -

Genes: Mbar_A3542, Mbar_A3541, Mbar_A1546, Mbar_A2083, Mbar_A3113

Subsystem: Coenzyme M Biosynthesis